Citric Acid Cycle in an organism or community that the file does not name
Subsystem of iY75_1357 (pascalaldo/bigg_models_data), a genome-scale metabolic model of an organism or community that the file does not name. It holds 14 reactions and 21 genes.
The model file names no subsystems; reactions are grouped by the subsystem or pathway that their identifiers have in BiGG, VMH, KEGG or MetaCyc, so a group may be only a fragment of its pathway.

1. fumarate reductase, EC 1.3.99.1
   2-Demethylmenaquinol 8 + Fumarate → 2-Demethylmenaquinone 8 + Succinate  (cytosol)
   Genes: Y75_p4040 and Y75_p4041 and Y75_p4042 and Y75_p4043

2. succinyl-CoA synthetase (ADP-forming), EC 6.2.1.5
   ATP + CoA + Succinate ⇌ ADP + Phosphate + Succinyl-CoA  (cytosol)
   Genes: Y75_p0707 and Y75_p0708

3. fumarase, EC 4.2.1.2
   Fumarate + H2O ⇌ L-Malate  (cytosol)
   Genes: Y75_p1588 or Y75_p1587

4. malate dehydrogenase, EC 1.1.1.299, 1.1.1.37
   L-Malate + NAD+ ⇌ H+ + NADH + Oxaloacetate  (cytosol)
   Genes: Y75_p3156

5. citrate synthase, EC 2.3.3.1, 2.3.3.16, 2.3.3.3
   Acetyl-CoA + H2O + Oxaloacetate → Citrate + CoA + H+  (cytosol)
   Genes: Y75_p0700

6. aconitase (half-reaction A, Citrate hydro-lyase), EC 4.2.1.3
   Citrate ⇌ cis-Aconitate + H2O  (cytosol)
   Genes: Y75_p0115 or Y75_p1251

7. aconitase (half-reaction B, Isocitrate hydro-lyase), EC 4.2.1.3
   cis-Aconitate + H2O ⇌ Isocitrate  (cytosol)
   Genes: Y75_p0115 or Y75_p1251

8. isocitrate dehydrogenase (NADP), EC 1.1.1.42
   Isocitrate + NADP+ ⇌ 2-Oxoglutarate + CO2 + NADPH  (cytosol)
   Genes: Y75_p1106

9. 2-Oxogluterate dehydrogenase, EC 1.2.1.52, 1.2.4.2, 1.8.1.4
   2-Oxoglutarate + CoA + NAD+ → CO2 + NADH + Succinyl-CoA  (cytosol)
   Genes: Y75_p0113 and Y75_p0705 and Y75_p0706

10. Citrate lyase, EC 4.1.3.6
   Citrate → Acetate + Oxaloacetate  (cytosol)
   Genes: (Y75_p0604 and Y75_p0605 and Y75_p0606) and Y75_p0603

11. malate oxidase, EC 1.1.5.4
   L-Malate + O2 ⇌ Hydrogen peroxide + Oxaloacetate  (cytosol)

12. Malate dehydrogenase (ubiquinone 8 as acceptor)
   L-Malate + Ubiquinone-8 → Oxaloacetate + Ubiquinol-8  (cytosol)
   Genes: Y75_p2171

13. Malate dehydrogenase (menaquinone 8 as acceptor)
   L-Malate + Menaquinone 8 → Menaquinol 8 + Oxaloacetate  (cytosol)
   Genes: Y75_p2171

14. fumarate reductase
   Fumarate + Menaquinol 8 → Menaquinone 8 + Succinate  (cytosol)
   Genes: Y75_p4040 and Y75_p4041 and Y75_p4042 and Y75_p4043